One subsystem of AGORA2 Clostridioides difficile 050 P50 2011, a genome-scale metabolic model of Clostridioides difficile 050 P50 2011, version 2.01: 18 reactions and 25 genes.

reaction | equation | compartment | EC | gene rule | PMID
dCMP deaminase irreversible | dCMP + Water + proton → dUMP + Ammonium | cytosol | - | KNZ77_RS17500 or HMPREF1123_RS05785 or HMPREF1123_RS06320 | -
5-Nucleotidase (dUMP) | dUMP + Water → Deoxyuridine + hydrogenphosphate | cytosol | 3.1.3.5, 3.1.3.89 | HMPREF1123_RS02095 | -
dCTP aminohydrolase (dUMP-forming) | dCTP + 2 Water → dUMP + Ammonium + Diphosphate | cytosol | - | HMPREF1123_RS07950 or WP_021365602.1 or HMPREF1123_RS12810 or WP_004453686.1 | -
NAD dependent dihydoorotic acid dehydrogenase | (S)-dihydroorotate + Nicotinamide adenine dinucleotide → proton + Nicotinamide adenine dinucleotide - reduced + Orotate | cytosol | - | 997828.4.1550_10.peg or 997828.4.1551_11.peg | -
Dihydropyrimidinase (5, 6-Dihydrouracil) | 5,6-dihydrouracil + Water → N-carbamoyl-beta-alaninate + proton | cytosol | 3.5.2.2 | WP_003429042.1 or HMPREF1123_RS07255 or WP_003429562.1 or HMPREF1123_RS10655 | -
DUTP Diphosphatase | dUTP + Water → dUMP + proton + Diphosphate | cytosol | 3.6.1.-, 3.6.1.23, 3.6.1.9 | (WP_003430840.1 or HMPREF1123_RS07765) or (WP_021361830.1 or HMPREF1123_RS03640 or WP_003429092.1 or HMPREF1123_RS16605) | -
5-Nucleotidase (dCMP) | dCMP + Water → Deoxycytidine + hydrogenphosphate | cytosol | 3.1.3.5, 3.1.3.89 | HMPREF1123_RS02095 | -
Deoxycytidine Deaminase | Deoxycytidine + Water + proton → Deoxyuridine + Ammonium | cytosol | 3.5.4.5 | (HMPREF1123_RS07950 or WP_021365602.1 or WP_004453686.1 or HMPREF1123_RS12810) or HMPREF1123_RS12445 | -
5-Nucleotidase (CMP) | CMP + Water → Cytidine + hydrogenphosphate | cytosol | 3.1.3.5, 3.1.3.91 | HMPREF1123_RS02095 | -
Cytidine Deaminase | Cytidine + Water + proton → Ammonium + Uridine | cytosol | 3.5.4.5 | (WP_021365602.1 or HMPREF1123_RS07950 or HMPREF1123_RS12810 or WP_004453686.1) or HMPREF1123_RS12445 | -
Pyrimidine-Nucleoside Phosphorylase (Uracil) | hydrogenphosphate + Uridine ⇌ alpha-D-Ribose 1-phosphate + uracil | cytosol | 2.4.2.2, 2.4.2.3 | HMPREF1123_RS03065 or WP_021387778.1 | -
pyrimidine nucleoside phosphorylase cytosine | cytosine + alpha-D-Ribose 1-phosphate ⇌ Cytidine + hydrogenphosphate | cytosol | 2.4.2.2 | HMPREF1123_RS03065 or WP_021387778.1 | -
5-Nucleotidase (dTMP) | dTMP + Water → hydrogenphosphate + Thymidine | cytosol | 3.1.3.35, 3.1.3.5, 3.1.3.89 | HMPREF1123_RS02095 | -
P1,P4-Bis(5-nucleosyl)-tetraphosphate nucleotidohydrolase | Water + P1,P4-Bis(5-uridyl) tetraphosphate; UppppU ⇌ 2 proton + UMP + UTP | cytosol | 3.6.1.17 | HMPREF1123_RS08000 | -
5-Nucleotidase (UMP) | Water + UMP → hydrogenphosphate + Uridine | cytosol | 3.1.3.5 | HMPREF1123_RS02095 | -
5, 6-Dihydrouracil:NAD+ Oxidoreductase | 5,6-dihydrouracil + Nicotinamide adenine dinucleotide → proton + Nicotinamide adenine dinucleotide - reduced + uracil | cytosol | 1.3.1.1 | KNZ77_RS09095 | -
5, 6-Dihydrothymine:NAD+ Oxidoreductase | proton + Nicotinamide adenine dinucleotide - reduced + Thymine → 5,6-dihydrothymine + Nicotinamide adenine dinucleotide | cytosol | 1.3.1.1 | KNZ77_RS09095 | -
Dihydropyrimidinase (Dihydrothymine) | 5,6-dihydrothymine + Water → 3-Ureidoisobutyrate + proton | cytosol | 3.5.2.2 | HMPREF1123_RS07255 or WP_003429042.1 or WP_003429562.1 or HMPREF1123_RS10655 | -

Genes: WP_021365602.1, HMPREF1123_RS07950, HMPREF1123_RS12810, WP_004453686.1, HMPREF1123_RS12445, KNZ77_RS17500, HMPREF1123_RS05785, HMPREF1123_RS06320, 997828.4.1550_10.peg, 997828.4.1551_11.peg, WP_003429042.1, HMPREF1123_RS07255, WP_003429562.1, HMPREF1123_RS10655, WP_003430840.1, HMPREF1123_RS07765, WP_021361830.1, HMPREF1123_RS03640, WP_003429092.1, HMPREF1123_RS16605, HMPREF1123_RS02095, HMPREF1123_RS03065, WP_021387778.1, HMPREF1123_RS08000, KNZ77_RS09095

Subsystem: Pyrimidine catabolism